Fatty acid oxidation in Salmonella enterica subsp enterica serovar Agona str 11 A 05
Subsystem of AGORA2 Salmonella enterica subsp enterica serovar Agona str 11 A 05, a genome-scale metabolic model of Salmonella enterica subsp enterica serovar Agona str 11 A 05, version 2.01. It holds 21 reactions and 19 genes.

1. acetyl-CoA C-acyltransferase (butanoyl-CoA) (r) (ACACT2r), EC 2.3.1.16
   Acetyl-CoA + Butanoyl-CoA ⇌ 3-Oxohexanoyl-CoA + CoA  (cytosol)
   Genes: (SA11_RS09225 or SA11_RS25540 or WP_001248128.1 or WP_000438781.1) or (WP_000665980.1 or SA11_RS09225 or SA11_RS25540 or SA11_RS07745)

2. acetyl-CoA C-acyltransferase (hexanoyl-CoA) (r) (ACACT3r), EC 2.3.1.16
   Acetyl-CoA + Hexanoyl-CoA (n-C6:0CoA) ⇌ 3-Oxooctanoyl-CoA + CoA  (cytosol)
   Genes: WP_000438781.1 or WP_001248128.1 or SA11_RS09225 or SA11_RS25540

3. acetyl-CoA C-acyltransferase (octanoyl-CoA) (r) (ACACT4r), EC 2.3.1.16
   Acetyl-CoA + Octanoyl-CoA (n-C8:0CoA) ⇌ 3-Oxodecanoyl-CoA + CoA  (cytosol)
   Genes: WP_000438781.1 or WP_001248128.1 or SA11_RS25540 or SA11_RS09225

4. acetyl-CoA C-acyltransferase (decanoyl-CoA) (r) (ACACT5r), EC 2.3.1.16
   Acetyl-CoA + Decanoyl-CoA (n-C10:0CoA) ⇌ 3-Oxododecanoyl-CoA + CoA  (cytosol)
   Genes: WP_000438781.1 or WP_001248128.1 or SA11_RS25540 or SA11_RS09225

5. acetyl-CoA C-acyltransferase (dodecanoyl-CoA) (r) (ACACT6r), EC 2.3.1.16
   Acetyl-CoA + Dodecanoyl-CoA (n-C12:0CoA) ⇌ 3-Oxotetradecanoyl-CoA + CoA  (cytosol)
   Genes: SA11_RS25540 or SA11_RS09225 or WP_001248128.1 or WP_000438781.1

6. acetyl-CoA C-acyltransferase (tetradecanoyl-CoA) (r) (ACACT7r), EC 2.3.1.16
   Acetyl-CoA + Tetradecanoyl-CoA (n-C14:0CoA) ⇌ 3-oxopalmitoyl-CoA(4-) + CoA  (cytosol)
   Genes: SA11_RS09225 or SA11_RS25540 or WP_001248128.1 or WP_000438781.1

7. O-Acylcarnitine acylhydrolase (ACAH)
   H2O + O-Acylcarnitine ⇌ R total + L-Carnitine + H+  (cytosol)
   Genes: SA11_RS26710 or WP_000815468.1

8. crotonobetainyl-CoA: carnitine CoA transferase (CRNCBCT), EC 2.8.3.21
   L-Carnitine + crotonobetainyl-CoA ⇌ L-Carnitinyl-CoA + crotonobetaine  (cytosol)
   Genes: SA11_RS11130

9. Butyrobetainyl-CoA conversion to crotonobetainyl-CoA (BBTCOAOX)
   gamma-butyrobetainyl-CoA + NAD+ ⇌ crotonobetainyl-CoA + H+ + NADH  (cytosol)

10. Acylcoa Hydrolase, Cis, Cis-11, 14-Eicosadienoyl Coenzyme A (CE4843HYDc)
   cis,cis-11,14-eicosadienoyl-CoA + H2O → CoA + Cis,Cis-11,14-Eicosadienoic Acid + H+  (cytosol)
   Genes: WP_000425488.1 or SA11_RS24245

11. (13Z,16Z)-Docosadi-13,16-enoyl-CoA hydrolase (DCOAH)
   (13Z,16Z)-Docosadi-13,16-enoyl-CoA + H2O ⇌ CoA + 13,16-Docosadienoic acid + 2 H+  (cytosol)
   Genes: SA11_RS24245 or WP_000425488.1

12. fatty-acyl-ACP hydrolase (FA80ACPHi), EC 3.1.2.21
   H2O + Octanoyl-ACP (n-C8:0ACP) → acyl carrier protein + H+ + octanoate (n-C8:0)  (cytosol)
   Genes: SA11_RS24245 or WP_000425488.1

13. Acetyl Coenzyme A Acp Transacylase (ACOATA), EC 2.3.1.38
   acyl carrier protein + Acetyl-CoA ⇌ Acetyl-ACP + CoA  (cytosol)
   Genes: SA11_RS16500 and SA11_RS16520

14. fatty-acyl-ACP hydrolase (FAACPH)
   Decanoyl-ACP (n-C10:0ACP) + H2O ⇌ acyl carrier protein + caprate + H+  (cytosol)
   Genes: SA11_RS24245 or WP_000425488.1

15. Malonyl Coenzyme A-Acp Transacylase (MCOATA), EC 2.3.1.85
   acyl carrier protein + Malonyl-CoA ⇌ CoA + Malonyl-[acyl-carrier protein]  (cytosol)
   Genes: SA11_RS16505

16. (3S)-3-Hydroxyacyl-CoA:NAD+ oxidoreductase (HACLCOAOR)
   (S)-3-Hydroxyacyl-CoA + NAD+ ⇌ 3-Oxoacyl-CoA + H+ + NADH  (cytosol)
   Genes: SA11_RS09230 or SA11_RS25535

17. Palmitoyl Coenzyme A Hydrolase (HMR_0366), EC 3.1.2.2
   clupanodonyl CoA + H2O → clupanodonic acid + CoA + H+  (cytosol)
   Genes: SA11_RS24245 or WP_000425488.1

18. Palmitoyl Coenzyme A Hydrolase (HMR_0382), EC 3.1.2.2
   11Z,14Z,17Z-Eicosatrienoyl Coenzyme A + H2O → 11,14,17-Eicosatrienoic acid + CoA + H+  (cytosol)
   Genes: WP_000425488.1 or SA11_RS24245

19. Palmitoyl Coenzyme A Hydrolase (HMR_0414), EC 3.1.2.2
   adrenyl coenzyme A + H2O → adrenic acid + CoA + H+  (cytosol)
   Genes: WP_000425488.1 or SA11_RS24245

20. Palmitoyl-CoA:retinol O-acyltransferase (PCOAAT)
   O2 + Palmitoyl-CoA (n-C16:0CoA) + All-trans-Retinol → Retinyl Palmitate + CoA + H2O  (cytosol)
   Genes: SA11_RS09470 or WP_000086692.1

21. (5-Glutamyl)-Peptide:Amino-Acid 5-Glutamyltransferase Arachidonic Acid Metabolism (r0641), EC 3.4.19.14
   H2O + leukotriene C4(2-) ⇌ L-glutamate + Leukotriene D4  (cytosol)
   Genes: WP_001113057.1

Genes: SA11_RS09225, SA11_RS25540, WP_001248128.1, WP_000438781.1, WP_000665980.1, SA11_RS07745, SA11_RS26710, WP_000815468.1, SA11_RS16500, SA11_RS16520, WP_000425488.1, SA11_RS24245, SA11_RS11130, SA11_RS09230, SA11_RS25535, SA11_RS16505, SA11_RS09470, WP_000086692.1, WP_001113057.1